Alanine, aspartate and glutamate metabolism in Lacticaseibacillus rhamnosus
Subsystem of Lactobacillus rhamnosus strain Lrh15 (Tjmoutinho/Lactobacillus), a genome-scale metabolic model of Lacticaseibacillus rhamnosus. It holds 12 reactions and 14 genes.
The model file names no subsystems; reactions are grouped by the subsystem or pathway that their identifiers have in BiGG, VMH, KEGG or MetaCyc, so a group may be only a fragment of its pathway.

1. Succinate-semialdehyde:NADP+ oxidoreductase, EC 1.2.1.16, 1.2.1.79
   H2O + NADP + 4-Oxobutanoate -> NADPH + Succinate + 2 H+  (cytosol)
   Genes: 47715_._147_._peg_._2663

2. N-Acetyl-L-aspartate amidohydrolase, EC 3.5.1.15
   H2O + N-Acetyl-L-aspartate <-> Acetate + L-Aspartate  (cytosol)
   Genes: 47715_._147_._peg_._1629

3. L-Aspartate:2-oxoglutarate aminotransferase, EC 2.6.1.1
   2-Oxoglutarate + L-Aspartate <-> L-Glutamate + Oxaloacetate  (cytosol)
   Genes: 47715_._147_._peg_._1172 or 47715_._147_._peg_._2357

4. L-Glutamate:ammonia ligase (ADP-forming), EC 6.3.1.2
   ATP + NH3 + L-Glutamate -> ADP + Phosphate + L-Glutamine + H+  (cytosol)
   Genes: 47715_._147_._peg_._1834

5. L-Glutamate:NADP+ oxidoreductase (transaminating), EC 1.4.1.13
   NADP + 2 L-Glutamate <-> NADPH + 2-Oxoglutarate + L-Glutamine + H+  (cytosol)
   Genes: (47715_._147_._peg_._1993 or 47715_._147_._peg_._2482) and 47715_._147_._peg_._1992

6. L-Glutamate:NADP+ oxidoreductase (deaminating), EC 1.4.1.3, 1.4.1.4
   H2O + NADP + L-Glutamate <-> NADPH + NH3 + 2-Oxoglutarate + H+  (cytosol)
   Genes: 47715_._147_._peg_._346

7. L-Citrulline:L-aspartate ligase (AMP-forming), EC 6.3.4.5
   ATP + L-Aspartate + Citrulline <-> PPi + AMP + 2 H+ + L-Argininosuccinate  (cytosol)
   Genes: 47715_._147_._peg_._1051

8. 2-(Nomega-L-arginino)succinate arginine-lyase (fumarate-forming), EC 4.3.2.1
   L-Argininosuccinate <-> L-Arginine + Fumarate  (cytosol)
   Genes: 47715_._147_._peg_._1050

9. L-Aspartate ammonia-lyase, EC 3.5.1.38, 4.3.1.1
   L-Aspartate <-> NH3 + Fumarate  (cytosol)
   Genes: 47715_._147_._peg_._2140

10. Succinate-semialdehyde:NAD+ oxidoreductase, EC 1.2.1.16, 1.2.1.24
   H2O + NAD + 4-Oxobutanoate -> NADH + Succinate + 2 H+  (cytosol)
   Genes: 47715_._147_._peg_._2663

11. Carbon-dioxide:ammonia ligase (ADP-forming,carbamate-phosphorylating), EC 6.3.4.16, 6.3.4.16-
   H2O + 2 ATP + CO2 + NH3 <-> 2 ADP + Phosphate + 3 H+ + Carbamoylphosphate  (cytosol)
   Genes: 47715_._147_._peg_._2073

12. L-Asparagine amidohydrolase, EC 3.5.1.1, 3.5.1.38
   H2O + L-Asparagine -> NH3 + L-Aspartate  (cytosol)
   Genes: 47715_._147_._peg_._2503